Pathway: Propanoate metabolism - Bacillus sp. PM8313
KEGG pathway bapm00640
Organism: Bacillus sp. PM8313 (Prokaryotes > Bacteria > Bacilli > Caryophanales)
Projected from a reference pathway through KEGG orthologs, so not all of it need apply to this organism.
Only part of this genome's gene assignments is listed here.
Class: Metabolism > Carbohydrate metabolism

Reactions:
  (2S,3R)-3-Hydroxybutane-1,2,3-tricarboxylate <=> Succinate. (2S,3R)-3-Hydroxybutane-1,2,3-tricarboxylate <=> Pyruvate + Succinate (R00409, EC 4.1.3.30). Catalysed by isocitrate/methylisocitrate lyase: aceA (K9N56_22660).
  Propanoyl phosphate <=> Propanoyl-CoA. Propanoyl-CoA + Orthophosphate <=> Propanoyl phosphate + CoA (R00921, EC 2.3.1.8). Catalysed by phosphate acetyltransferase: pta (K9N56_21650).
  Enzyme N6-(dihydrolipoyl)lysine => Enzyme N6-(lipoyl)lysine. Enzyme N6-(dihydrolipoyl)lysine + NAD+ <=> Enzyme N6-(lipoyl)lysine + NADH + H+ (R07618, EC 1.8.1.4). Catalysed by dihydrolipoyl dehydrogenase: lpdA (K9N56_08450), lpdA (K9N56_14695).
  Propanoate <=> Propanoyl phosphate. ATP + Propanoate <=> ADP + Propanoyl phosphate (R01353, EC 2.7.2.1). Catalysed by acetate kinase: K9N56_17370.
  Acetyl-CoA => Malonyl-CoA. ATP + Acetyl-CoA + HCO3- <=> ADP + Orthophosphate + Malonyl-CoA (R00742, EC 6.4.1.2). Catalysed by acetyl-CoA carboxylase, biotin carboxylase subunit: accC (K9N56_14825); acetyl-CoA carboxylase carboxyl transferase subunit beta: accD (K9N56_17290).
  Succinate <=> Succinyl-CoA. ATP + Succinate + CoA <=> ADP + Orthophosphate + Succinyl-CoA (R00405, EC 6.2.1.5). Catalysed by succinyl-CoA synthetase alpha subunit: sucD (K9N56_09200); succinyl-CoA synthetase beta subunit: sucC (K9N56_09195).
